Sphingolipid metabolism in Escherichia coli BCE007 MS 11
Subsystem of AGORA2 Escherichia coli BCE007 MS 11, a genome-scale metabolic model of Escherichia coli BCE007 MS 11, version 2.01. It holds 13 reactions and 7 genes.

1. N-Acetyl-D-galactosaminyl-(N-acetylneuraminyl)-D-galactosyl-D-glucosylceramide Hydrolase
   N-Acetyl-D-galactosaminyl-1,4-beta-N-acetylneuraminyl-2,3-alpha-D- galactosyl-1,4-beta-D-glucosylceramide + H2O <-> N-acetylneuraminate + GA2  (cytosol)
   Genes: WP_000871505.1

2. (N-Acetylneuraminyl)-D-galactosyl-D-glucosylceramide hydrolase
   beta-D-Galactosyl-1,4-beta-D-glucosylceramide + N-acetylneuraminate <-> alpha-N-acetylneuraminosyl-(2->3)-beta-D-galactosyl-(1->4)-beta-D-glucosylceramide(1-) + H2O  (cytosol)
   Genes: WP_000871505.1

3. beta-D-Galactosyl-1,4-beta-D-glucosylceramide galactohydrolase
   beta-D-Galactosyl-1,4-beta-D-glucosylceramide + H2O <-> D-Galactose + D-glucosyl-N-acylsphingosine  (cytosol)
   Genes: ECBCE007MS11_RS22455

4. beta-D-Galactosyl-1,4-beta-D-glucosylceramide galactohydrolase
   beta-D-Galactosyl-1,4-beta-D-glucosylceramide + H2O <-> beta D-Galactose + D-glucosyl-N-acylsphingosine  (cytosol)
   Genes: ECBCE007MS11_RS22455

5. Phosphatidate Phosphatase, EC 3.1.3.4
   ceramide 1-phosphate(2-) + H2O -> N-acylsphingosine + phosphate  (cytosol)
   Genes: WP_001299673.1

6. Sphingomyelin Synthase (Homo Sapiens)
   N-acylsphingosine + Phosphatidylcholine -> diglyceride + sphingomyelin betaine  (cytosol)
   Genes: WP_000461657.1

7. Sphingomyelin Phosphodiesterase, EC 3.1.4.12
   H2O + sphingomyelin betaine -> choline phosphate(1-) + N-acylsphingosine + H+  (cytosol)
   Genes: ECBCE007MS11_RS02785

8. S-Adenosyl-L-Methionine:Phosphodimethylethanolamine N-Methyltransferase, EC 2.1.1.103
   Phosphodimethylethanolamine + S-Adenosyl-L-methionine <-> S-Adenosyl-L-homocysteine + choline phosphate(1-)  (cytosol)
   Genes: WP_000139041.1

9. S-Adenosyl-L-Methionine:Methylethanolamine Phosphate N-Methyltransferase, EC 2.1.1.103
   N-methylethanolaminium phosphate(1-) + S-Adenosyl-L-methionine <-> Phosphodimethylethanolamine + S-Adenosyl-L-homocysteine + 2 H+  (cytosol)
   Genes: WP_000139041.1

10. Phosphatidate Phosphatase, EC 3.1.3.4
   H2O + sphingosine 1-phosphate(1-) -> phosphate + sphingosine(1+)  (cytosol)
   Genes: WP_001299673.1

11. Sialidase, Cytosol (Neu2)
   N-acetylneuraminosyl-D-galactosyl-N-acetyl-D-galactosaminyl-(N-acetylneuraminosyl)-D-galactosyl-D-glucosylceramide dianion + H2O -> N-acetylneuraminate + ganglioside GM1  (cytosol)
   Genes: WP_000871505.1

12. Serine C-Palmitoyltransferase, EC 2.3.1.50
   H+ + Palmitoyl-CoA (n-C16:0CoA) + L-serine -> (2S)-1-hydroxy-3-oxooctadecan-2-aminium + CO2 + CoA  (cytosol)
   Genes: WP_000184868.1

13. 3-Sn-Phosphatidate Phosphohydrolase Sphingolipid Metabolism, EC 3.1.3.4
   H2O + (2S,3R)-2-azaniumyl-3-hydroxyoctadecyl phosphate -> phosphate + sphinganine(1+)  (cytosol)
   Genes: WP_001299673.1

Genes: WP_000871505.1, ECBCE007MS11_RS22455, WP_001299673.1, ECBCE007MS11_RS02785, WP_000184868.1, WP_000461657.1, WP_000139041.1